EMBL GEMs Kallipyga massiliensis ph2: Membrane Lipid Metabolism
Organism: Kallipyga massiliensis ph2
45 reactions and 6 genes.
The model file names no subsystems; reactions are grouped by the subsystem or pathway that their identifiers have in BiGG, VMH, KEGG or MetaCyc, so a group may be only a fragment of its pathway.

1. Acyl-CoA dehydrogenase (butanoyl-CoA), EC 1.3.99.3
   Butanoyl-CoA + FAD <=> Crotonoyl-CoA + FADH2  (cytosol)
   Genes: WP_019133968.1

2. 3-hydroxyacyl-CoA dehydratase (3-hydroxybutanoyl-CoA), EC 4.2.1.55
   (S)-3-Hydroxybutanoyl-CoA <=> Crotonoyl-CoA + H2O  (cytosol)
   Genes: WP_019134776.1 or WP_034579195.1

3. Acyl-CoA dehydrogenase (hexanoyl-CoA), EC 1.3.99.3
   FAD + Hexanoyl-CoA (n-C6:0CoA) <=> FADH2 + Trans-Hex-2-enoyl-CoA  (cytosol)
   Genes: WP_019133968.1

4. 3-hydroxyacyl-CoA dehydratase (3-hydroxyhexanoyl-CoA), EC 4.2.1.74
   (S)-3-Hydroxyhexanoyl-CoA <=> H2O + Trans-Hex-2-enoyl-CoA  (cytosol)
   Genes: WP_019134776.1 or WP_034579195.1

5. Acyl-CoA dehydrogenase (octanoyl-CoA), EC 1.3.99.3
   FAD + Octanoyl-CoA (n-C8:0CoA) <=> FADH2 + Trans-Oct-2-enoyl-CoA  (cytosol)
   Genes: WP_019133968.1

6. 3-hydroxyacyl-CoA dehydratase (3-hydroxyoctanoyl-CoA), EC 4.2.1.74
   (S)-3-Hydroxyoctanoyl-CoA <=> H2O + Trans-Oct-2-enoyl-CoA  (cytosol)
   Genes: WP_019134776.1 or WP_034579195.1

7. Acyl-CoA dehydrogenase (decanoyl-CoA), EC 1.3.99.3
   Decanoyl-CoA (n-C10:0CoA) + FAD <=> Trans-Dec-2-enoyl-CoA + FADH2  (cytosol)
   Genes: WP_019133968.1

8. 3-hydroxyacyl-CoA dehydratase (3-hydroxydecanoyl-CoA), EC 4.2.1.74
   (S)-3-Hydroxydecanoyl-CoA <=> Trans-Dec-2-enoyl-CoA + H2O  (cytosol)
   Genes: WP_019134776.1 or WP_034579195.1

9. Acyl-CoA dehydrogenase (dodecanoyl-CoA), EC 1.3.99.3
   Dodecanoyl-CoA (n-C12:0CoA) + FAD => Trans-Dodec-2-enoyl-CoA + FADH2  (cytosol)
   Genes: WP_019133968.1

10. 3-hydroxyacyl-CoA dehydratase (3-hydroxydodecanoyl-CoA), EC 4.2.1.74
   (S)-3-Hydroxydodecanoyl-CoA <=> Trans-Dodec-2-enoyl-CoA + H2O  (cytosol)
   Genes: WP_019134776.1 or WP_034579195.1

11. Acyl-CoA dehydrogenase (tetradecanoyl-CoA), EC 1.3.99.3
   FAD + Tetradecanoyl-CoA (n-C14:0CoA) <=> FADH2 + Trans-Tetradec-2-enoyl-CoA  (cytosol)
   Genes: WP_019133968.1

12. 3-cis-2-trans-enoyl-CoA isomerase, EC 5.3.3.8
   Tetradecenoyl-CoA (n-C14:1CoA) <=> Trans-Tetradec-2-enoyl-CoA  (cytosol)
   Genes: WP_019134776.1 or WP_034579195.1

13. 3-hydroxyacyl-CoA dehydratase (3-hydroxytetradecanoyl-CoA), EC 4.2.1.74
   (S)-3-Hydroxytetradecanoyl-CoA <=> H2O + Trans-Tetradec-2-enoyl-CoA  (cytosol)
   Genes: WP_019134776.1 or WP_034579195.1

14. Acyl-CoA dehydrogenase (octadecanoyl-CoA)
   FAD + Stearoyl-CoA (n-C18:0CoA) <=> FADH2 + Trans-Octadec-2-enoyl-CoA  (cytosol)
   Genes: WP_019133968.1

15. 3-cis-2-trans-enoyl-CoA isomerase, EC 5.3.3.8
   Octadecenoyl-CoA (n-C18:1CoA) <=> Trans-Octadec-2-enoyl-CoA  (cytosol)
   Genes: WP_019134776.1 or WP_034579195.1

16. 3-hydroxyacyl-CoA dehydratase (3-hydroxyoctadecanoyl-CoA), EC 4.2.1.134
   (S)-3-Hydroxyoctadecanoyl-CoA <=> H2O + Trans-Octadec-2-enoyl-CoA  (cytosol)
   Genes: WP_019134776.1 or WP_034579195.1

17. 3-cis-2-trans-enoyl-CoA isomerase, EC 5.3.3.8
   Hexadecenoyl-CoA (n-C16:1CoA) <=> Trans-Hexadec-2-enoyl-CoA  (cytosol)
   Genes: WP_019134776.1 or WP_034579195.1

18. Acyl-CoA dehydrogenase (hexadecanoyl-CoA), EC 1.3.99.3
   FAD + Palmitoyl-CoA (n-C16:0CoA) <=> FADH2 + Trans-Hexadec-2-enoyl-CoA  (cytosol)
   Genes: WP_019133968.1

19. 3-hydroxyacyl-CoA dehydratase (3-hydroxyhexadecanoyl-CoA), EC 4.2.1.74
   (S)-3-Hydroxyhexadecanoyl-CoA <=> H2O + Trans-Hexadec-2-enoyl-CoA  (cytosol)
   Genes: WP_019134776.1 or WP_034579195.1

20. Acetyl-CoA C-acetyltransferase, EC 2.3.1.9
   2 Acetyl-CoA <=> Acetoacetyl-CoA + CoA  (cytosol)
   Genes: WP_019134777.1

21. 3-hydroxyacyl-CoA dehydrogenase (acetoacetyl-CoA), EC 1.1.1.35
   Acetoacetyl-CoA + H+ + NADH <=> (S)-3-Hydroxybutanoyl-CoA + NAD+  (cytosol)
   Genes: WP_019134775.1

22. 3-hydroxyacyl-CoA dehydrogenase (acetoacetyl-CoA), EC 1.1.1.35
   (S)-3-Hydroxybutanoyl-CoA + NAD+ => Acetoacetyl-CoA + H+ + NADH  (cytosol)
   Genes: WP_034579195.1

23. Acetyl-CoA C-acyltransferase (butanoyl-CoA) (r), EC 2.3.1.9
   Acetyl-CoA + Butanoyl-CoA <=> 3-Oxohexanoyl-CoA + CoA  (cytosol)
   Genes: WP_019134777.1

24. 3-hydroxyacyl-CoA dehydrogenase (3-oxohexanoyl-CoA), EC 1.1.1.35
   3-Oxohexanoyl-CoA + H+ + NADH <=> (S)-3-Hydroxyhexanoyl-CoA + NAD+  (cytosol)
   Genes: WP_019134775.1

25. 3-hydroxyacyl-CoA dehydrogenase (3-oxohexanoyl-CoA), EC 1.1.1.35
   (S)-3-Hydroxyhexanoyl-CoA + NAD+ => 3-Oxohexanoyl-CoA + H+ + NADH  (cytosol)
   Genes: WP_034579195.1

26. Acetyl-CoA C-acyltransferase (tetradecanoyl-CoA) (r), EC 2.3.1.9
   Acetyl-CoA + Tetradecanoyl-CoA (n-C14:0CoA) <=> 3-Oxohexadecanoyl-CoA + CoA  (cytosol)

27. 3-hydroxyacyl-CoA dehydrogenase (3-oxohexadecanoyl-CoA), EC 1.1.1.35
   3-Oxohexadecanoyl-CoA + H+ + NADH <=> (S)-3-Hydroxyhexadecanoyl-CoA + NAD+  (cytosol)
   Genes: WP_019134775.1

28. 3-hydroxyacyl-CoA dehydrogenase (3-oxohexadecanoyl-CoA), EC 1.1.1.35
   (S)-3-Hydroxyhexadecanoyl-CoA + NAD+ => 3-Oxohexadecanoyl-CoA + H+ + NADH  (cytosol)
   Genes: WP_034579195.1

29. Acetyl-CoA acyltransferase (hexadecanoyl-CoA), (r)
   3-Oxooctadecanoyl-CoA + CoA <=> Acetyl-CoA + Palmitoyl-CoA (n-C16:0CoA)  (cytosol)

30. Acetyl-CoA carboxylase, EC 6.4.1.2
   Acetyl-CoA + ATP + Bicarbonate => ADP + H+ + Malonyl-CoA + Phosphate  (cytosol)

31. Malonyl-CoA-ACP transacylase, EC 2.3.1.86
   Acyl carrier protein + Malonyl-CoA <=> CoA + Malonyl-[acyl-carrier protein]  (cytosol)

32. Fatty acid biosynthesis (n-C14:0)
   Acetoacetyl-ACP + 17 H+ + 5 Malonyl-[acyl-carrier protein] + 12 NADPH => 5 Acyl carrier protein + 5 CO2 + 6 H2O + Myristoyl-ACP (n-C14:0ACP) + 12 NADP+  (cytosol)

33. Beta-ketoacyl-ACP synthase (2), EC 2.3.1.180
   Acetyl-CoA + H+ + Malonyl-[acyl-carrier protein] => Acetoacetyl-ACP + CO2 + CoA  (cytosol)

34. CDP-Diacylglycerol pyrophostatase (Ecoli)
   H2O + 0.02 CDPdiacylglycerol (E coli) => CMP + 2 H+ + 0.02 Phosphatidate (E.coli)  (cytosol)

35. CDP-Diacylglycerol synthetase (Ecoli)
   CTP + H+ + 0.02 Phosphatidate (E.coli) <=> Diphosphate + 0.02 CDPdiacylglycerol (E coli)  (cytosol)
   Genes: WP_081585158.1

36. 3-hydroxyacyl-CoA dehydrogenase (3-oxooctanoyl-CoA), EC 1.1.1.35
   3-Oxooctanoyl-CoA + H+ + NADH <=> (S)-3-Hydroxyoctanoyl-CoA + NAD+  (cytosol)
   Genes: WP_019134775.1

37. 3-hydroxyacyl-CoA dehydrogenase (3-oxooctanoyl-CoA), EC 1.1.1.35
   (S)-3-Hydroxyoctanoyl-CoA + NAD+ => 3-Oxooctanoyl-CoA + H+ + NADH  (cytosol)
   Genes: WP_034579195.1

38. 3-hydroxyacyl-CoA dehydrogenase (3-oxodecanoyl-CoA), EC 1.1.1.35
   3-Oxodecanoyl-CoA + H+ + NADH <=> (S)-3-Hydroxydecanoyl-CoA + NAD+  (cytosol)
   Genes: WP_019134775.1

39. 3-hydroxyacyl-CoA dehydrogenase (3-oxodecanoyl-CoA), EC 1.1.1.35
   (S)-3-Hydroxydecanoyl-CoA + NAD+ => 3-Oxodecanoyl-CoA + H+ + NADH  (cytosol)
   Genes: WP_034579195.1

40. 3-hydroxyacyl-CoA dehydrogenase (3-oxododecanoyl-CoA), EC 1.1.1.35
   3-Oxododecanoyl-CoA + H+ + NADH <=> (S)-3-Hydroxydodecanoyl-CoA + NAD+  (cytosol)
   Genes: WP_019134775.1

41. 3-hydroxyacyl-CoA dehydrogenase (3-oxododecanoyl-CoA), EC 1.1.1.35
   (S)-3-Hydroxydodecanoyl-CoA + NAD+ => 3-Oxododecanoyl-CoA + H+ + NADH  (cytosol)
   Genes: WP_034579195.1

42. 3-hydroxyacyl-CoA dehydrogenase (3-oxotetradecanoyl-CoA), EC 1.1.1.35
   3-Oxotetradecanoyl-CoA + H+ + NADH <=> (S)-3-Hydroxytetradecanoyl-CoA + NAD+  (cytosol)
   Genes: WP_019134775.1

43. 3-hydroxyacyl-CoA dehydrogenase (3-oxotetradecanoyl-CoA), EC 1.1.1.35
   (S)-3-Hydroxytetradecanoyl-CoA + NAD+ => 3-Oxotetradecanoyl-CoA + H+ + NADH  (cytosol)
   Genes: WP_034579195.1

44. 3-hydroxyacyl-CoA dehydrogenase (3-oxooctadecanoyl-CoA), peroxisomal, EC 1.1.1.35
   3-Oxooctadecanoyl-CoA + H+ + NADH <=> (S)-3-Hydroxyoctadecanoyl-CoA + NAD+  (cytosol)
   Genes: WP_019134775.1

45. 3-hydroxyacyl-CoA dehydrogenase (3-oxooctadecanoyl-CoA), EC 1.1.1.35
   (S)-3-Hydroxyoctadecanoyl-CoA + NAD+ => 3-Oxooctadecanoyl-CoA + H+ + NADH  (cytosol)
   Genes: WP_034579195.1

Genes: WP_019134777.1, WP_019133968.1, WP_019134776.1, WP_034579195.1, WP_081585158.1, WP_019134775.1